Rhodoluna (celawson87/reverseEcology): Glycerophospholipid metabolism
Organism: an organism or community that the file does not name
4 reactions and 3 genes.
The model file names no subsystems; reactions are grouped by the subsystem or pathway that their identifiers have in BiGG, VMH, KEGG or MetaCyc, so a group may be only a fragment of its pathway.

1. sn-Glycero-3-phosphoethanolamine glycerophosphohydrolase (rxn01073_c), EC 3.1.4.2, 3.1.4.46
   H2O + Glycerophosphoethanolamine => Glycerol-3-phosphate + Aminoethanol  (cytosol)
   Genes: Rhodoluna_CDS_2529 or Rhodoluna_CDS_2181

2. sn-Glycerol-3-phosphate:NADP+ 2-oxidoreductase (rxn00612_c), EC 1.1.1.94
   NADP + Glycerol-3-phosphate <=> NADPH + H+ + Glycerone-phosphate  (cytosol)
   Genes: Rhodoluna_CDS_2408

3. sn-Glycerol-3-phosphate:NAD+ 2-oxidoreductase (rxn00611_c), EC 1.1.1.8, 1.1.1.94
   NAD + Glycerol-3-phosphate <=> NADH + H+ + Glycerone-phosphate  (cytosol)
   Genes: Rhodoluna_CDS_2408

4. sn-Glycero-3-phosphocholine glycerophosphohydrolase (rxn00758_c), EC 3.1.4.2, 3.1.4.46
   H2O + Glycerophosphocholine => Glycerol-3-phosphate + Choline  (cytosol)
   Genes: Rhodoluna_CDS_2529 or Rhodoluna_CDS_2181

Genes: Rhodoluna_CDS_2529, Rhodoluna_CDS_2181, Rhodoluna_CDS_2408